A KEGG organism pathway
Organism: Bacillus subtilis subsp. natto BEST195 (Prokaryotes > Bacteria > Bacilli > Bacillus)
The steps and any description are KEGG's general ones. This genome's genes are matched to them by orthology.

## Reaction sequence 1 (genes listed for only part of it)
(1) L-Leucine <=> 4-Methyl-2-oxopentanoate. L-Leucine + 2-Oxoglutarate <=> 4-Methyl-2-oxopentanoate + L-Glutamate (R01090, EC 2.6.1.42). Catalysed by branched-chain amino acid aminotransferase: ybgE (BSNT_06547), ywaA (BSNT_10523).
(2) 4-Methyl-2-oxopentanoate + Enzyme N6-(lipoyl)lysine => [Dihydrolipoyllysine-residue (2-methylpropanoyl)transferase] S-(3-methylbutanoyl)dihydrolipoyllysine. 4-Methyl-2-oxopentanoate + Thiamin diphosphate <=> 3-Methyl-1-hydroxybutyl-ThPP + CO2 (R07601, EC 1.2.4.4). Catalysed by 2-oxoisovalerate dehydrogenase E1 component subunit alpha: bkdAA (BSNT_08837); 2-oxoisovalerate dehydrogenase E1 component subunit beta: bkdAB (BSNT_08836). Then: 3-Methyl-1-hydroxybutyl-ThPP + Enzyme N6-(lipoyl)lysine <=> [Dihydrolipoyllysine-residue (2-methylpropanoyl)transferase] S-(3-methylbutanoyl)dihydrolipoyllysine + Thiamin diphosphate (R07602, EC 1.2.4.4). Catalysed by 2-oxoisovalerate dehydrogenase E1 component subunit alpha: bkdAA; 2-oxoisovalerate dehydrogenase E1 component subunit beta: bkdAB.
(3) [Dihydrolipoyllysine-residue (2-methylpropanoyl)transferase] S-(3-methylbutanoyl)dihydrolipoyllysine => 3-Methylbutanoyl-CoA + Enzyme N6-(dihydrolipoyl)lysine. 3-Methylbutanoyl-CoA + Enzyme N6-(dihydrolipoyl)lysine <=> CoA + [Dihydrolipoyllysine-residue (2-methylpropanoyl)transferase] S-(3-methylbutanoyl)dihydrolipoyllysine (R04097, EC 2.3.1.168). Catalysed by 2-oxoisovalerate dehydrogenase E2 component (dihydrolipoyl transacylase): bkdB (BSNT_08835).
(4) Enzyme N6-(dihydrolipoyl)lysine => Enzyme N6-(lipoyl)lysine. Enzyme N6-(dihydrolipoyl)lysine + NAD+ <=> Enzyme N6-(lipoyl)lysine + NADH + H+ (R07618, EC 1.8.1.4). Catalysed by dihydrolipoyl dehydrogenase: acoL (BSNT_07186), pdhD (BSNT_07962), lpdV (BSNT_08838).
(5) From the product of step 3: 3-Methylbutanoyl-CoA => 3-Methylcrotonyl-CoA. Reaction R04095. No gene is listed for this step.
(6) 3-Methylcrotonyl-CoA => 3-Methylglutaconyl-CoA. Reaction R04138. No gene is listed for this step.
(7) 3-Methylglutaconyl-CoA <=> (S)-3-Hydroxy-3-methylglutaryl-CoA. Reaction R02085. No gene is listed for this step.
(8) (S)-3-Hydroxy-3-methylglutaryl-CoA => Acetoacetate. (S)-3-Hydroxy-3-methylglutaryl-CoA <=> Acetyl-CoA + Acetoacetate (R01360, EC 4.1.3.4). Catalysed by hydroxymethylglutaryl-CoA lyase: yngG (BSNT_08410).

## Further reactions
- Propanoyl-CoA => (S)-Methylmalonyl-CoA. ATP + Propanoyl-CoA + HCO3- <=> ADP + Orthophosphate + (S)-Methylmalonyl-CoA (R01859, EC 6.4.1.3). Catalysed by propionyl-CoA carboxylase beta subunit: BSNT_08822.
- (S)-Methylmalonyl-CoA <=> (R)-Methylmalonyl-CoA. (R)-Methylmalonyl-CoA <=> (S)-Methylmalonyl-CoA (R02765, EC 5.1.99.1). Catalysed by methylmalonyl-CoA/ethylmalonyl-CoA epimerase: yqjC (BSNT_08824).
- L-Leucine <=> 4-Methyl-2-oxopentanoate. L-Leucine + H2O + NAD+ <=> 4-Methyl-2-oxopentanoate + Ammonia + NADH + H+ (R01088, EC 1.4.1.9). Catalysed by leucine dehydrogenase: bcd (BSNT_08840).
- 3-Methyl-2-oxobutanoic acid + Thiamin diphosphate => 2-Methyl-1-hydroxypropyl-ThPP. 3-Methyl-2-oxobutanoic acid + Thiamin diphosphate <=> 2-Methyl-1-hydroxypropyl-ThPP + CO2 (R07599, EC 1.2.4.4). Catalysed by 2-oxoisovalerate dehydrogenase E1 component subunit alpha: bkdAA; 2-oxoisovalerate dehydrogenase E1 component subunit beta: bkdAB.
- 2-Methyl-1-hydroxypropyl-ThPP + Enzyme N6-(lipoyl)lysine <=> [Dihydrolipoyllysine-residue (2-methylpropanoyl)transferase] S-(2-methylpropanoyl)dihydrolipoyllysine + Thiamin diphosphate (R07600, EC 1.2.4.4). Catalysed by 2-oxoisovalerate dehydrogenase E1 component subunit alpha: bkdAA; 2-oxoisovalerate dehydrogenase E1 component subunit beta: bkdAB.
- (S)-3-Methyl-2-oxopentanoic acid + Thiamin diphosphate => 2-Methyl-1-hydroxybutyl-ThPP. (S)-3-Methyl-2-oxopentanoic acid + Thiamin diphosphate <=> 2-Methyl-1-hydroxybutyl-ThPP + CO2 (R07603, EC 1.2.4.4). Catalysed by 2-oxoisovalerate dehydrogenase E1 component subunit alpha: bkdAA; 2-oxoisovalerate dehydrogenase E1 component subunit beta: bkdAB.
- Enzyme N6-(lipoyl)lysine + 2-Methyl-1-hydroxybutyl-ThPP => [Dihydrolipoyllysine-residue (2-methylpropanoyl)transferase] S-(2-methylbutanoyl)dihydrolipoyllysine + Thiamin diphosphate. 2-Methyl-1-hydroxybutyl-ThPP + Enzyme N6-(lipoyl)lysine <=> [Dihydrolipoyllysine-residue (2-methylpropanoyl)transferase] S-(2-methylbutanoyl)dihydrolipoyllysine + Thiamin diphosphate (R07604, EC 1.2.4.4). Catalysed by 2-oxoisovalerate dehydrogenase E1 component subunit alpha: bkdAA; 2-oxoisovalerate dehydrogenase E1 component subunit beta: bkdAB.
- [Dihydrolipoyllysine-residue (2-methylpropanoyl)transferase] S-(2-methylbutanoyl)dihydrolipoyllysine => (S)-2-Methylbutanoyl-CoA + Enzyme N6-(dihydrolipoyl)lysine. (S)-2-Methylbutanoyl-CoA + Enzyme N6-(dihydrolipoyl)lysine <=> CoA + [Dihydrolipoyllysine-residue (2-methylpropanoyl)transferase] S-(2-methylbutanoyl)dihydrolipoyllysine (R03174, EC 2.3.1.168). Catalysed by 2-oxoisovalerate dehydrogenase E2 component (dihydrolipoyl transacylase): bkdB.
- (S)-2-Methylbutanoyl-CoA => 2-Methylbut-2-enoyl-CoA. (S)-2-Methylbutanoyl-CoA + Acceptor <=> 2-Methylbut-2-enoyl-CoA + Reduced acceptor (R03172, EC 1.3.8.1). Catalysed by butyryl-CoA dehydrogenase: acdA (BSNT_10374).
- 2-Methylacetoacetyl-CoA => Propanoyl-CoA + Acetyl-CoA. Propanoyl-CoA + Acetyl-CoA <=> CoA + 2-Methylacetoacetyl-CoA (R00927, EC 2.3.1.16). Catalysed by acetyl-CoA acyltransferase: yusK (BSNT_09773).
- Acetyl-CoA <=> Acetoacetyl-CoA. 2 Acetyl-CoA <=> CoA + Acetoacetyl-CoA (R00238, EC 2.3.1.16, 2.3.1.9). Catalysed by acetyl-CoA C-acetyltransferase: yhfS (BSNT_07473), mmgA (BSNT_08849); acetyl-CoA acyltransferase: yusK.
- [Dihydrolipoyllysine-residue (2-methylpropanoyl)transferase] S-(2-methylpropanoyl)dihydrolipoyllysine => 2-Methylpropanoyl-CoA + Enzyme N6-(dihydrolipoyl)lysine. 2-Methylpropanoyl-CoA + Enzyme N6-(dihydrolipoyl)lysine <=> CoA + [Dihydrolipoyllysine-residue (2-methylpropanoyl)transferase] S-(2-methylpropanoyl)dihydrolipoyllysine (R02662, EC 2.3.1.168). Catalysed by 2-oxoisovalerate dehydrogenase E2 component (dihydrolipoyl transacylase): bkdB.
- 2-Methylpropanoyl-CoA => 2-Methylprop-2-enoyl-CoA. 2-Methylpropanoyl-CoA + Acceptor <=> 2-Methylprop-2-enoyl-CoA + Reduced acceptor (R02661, EC 1.3.8.1). Catalysed by butyryl-CoA dehydrogenase: acdA.
- (S)-Methylmalonate semialdehyde => Methylmalonate. (S)-Methylmalonate semialdehyde + NAD+ + H2O <=> Methylmalonate + NADH + H+ (R03869, EC 1.2.1.3). Catalysed by aldehyde dehydrogenase (NAD+): dhaS (BSNT_08494), ywdH (BSNT_10456), aldY (BSNT_10553).
- Acetoacetate <=> Acetoacetyl-CoA. Succinyl-CoA + Acetoacetate <=> Succinate + Acetoacetyl-CoA (R00410, EC 2.8.3.5). Catalysed by 3-oxoacid CoA-transferase subunit A: scoA (BSNT_10569); 3-oxoacid CoA-transferase subunit B: scoB (BSNT_10568).
- L-Valine <=> 3-Methyl-2-oxobutanoic acid. L-Valine + 2-Oxoglutarate <=> 3-Methyl-2-oxobutanoic acid + L-Glutamate (R01214, EC 2.6.1.42). Catalysed by branched-chain amino acid aminotransferase: ybgE, ywaA.
- L-Valine <=> 3-Methyl-2-oxobutanoic acid. L-Valine + H2O + NAD+ <=> 3-Methyl-2-oxobutanoic acid + Ammonia + NADH + H+ (R01434, EC 1.4.1.9). Catalysed by leucine dehydrogenase: bcd.
- 2-Methyl-3-oxopropanoate => Propanoyl-CoA. 2-Methyl-3-oxopropanoate + CoA + NAD+ <=> Propanoyl-CoA + CO2 + NADH + H+ (R00922, EC 1.2.1.27). Catalysed by malonate-semialdehyde dehydrogenase (acetylating) / methylmalonate-semialdehyde dehydrogenase: mmsA (BSNT_10663).
- L-Isoleucine => (S)-3-Methyl-2-oxopentanoic acid. L-Isoleucine + H2O + Oxygen <=> (S)-3-Methyl-2-oxopentanoic acid + Ammonia + Hydrogen peroxide (R02197, EC 1.4.3.2). Catalysed by L-amino-acid oxidase: yobN (BSNT_08461).
- L-Isoleucine <=> (S)-3-Methyl-2-oxopentanoic acid. L-Isoleucine + 2-Oxoglutarate <=> (S)-3-Methyl-2-oxopentanoic acid + L-Glutamate (R02199, EC 2.6.1.42). Catalysed by branched-chain amino acid aminotransferase: ybgE, ywaA.
- L-3-Aminoisobutanoate <=> (S)-Methylmalonate semialdehyde. L-3-Aminoisobutanoate + 2-Oxoglutarate <=> (S)-Methylmalonate semialdehyde + L-Glutamate (R04188, EC 2.6.1.22). Catalysed by 4-aminobutyrate aminotransferase / (S)-3-amino-2-methylpropionate transaminase / 5-aminovalerate transaminase: gabT (BSNT_06732).

Name of this pathway: Valine, leucine and isoleucine degradation - Bacillus subtilis subsp. natto BEST195
KEGG pathway bso00280
Class: Metabolism > Amino acid metabolism
